Microbial metabolism in diverse environments - Pseudomonas aeruginosa B18 (part 1 of 3)
KEGG pathway sech01120
Organism: Pseudomonas aeruginosa B18 (Prokaryotes > Bacteria > other Gammaproteobacteria > Pseudomonas)
Genes are placed on KEGG's reference pathway by orthology. The organism may not use every step.
Class: Pathway map

Benzoate degradation, benzoate => catechol / methylbenzoate => methylcatechol (module M00551, complete in this genome):
1) Benzoate <=> (1R,6S)-1,6-Dihydroxycyclohexa-2,4-diene-1-carboxylate. Benzoate + NADH + H+ + Oxygen <=> (1R,6S)-1,6-Dihydroxycyclohexa-2,4-diene-1-carboxylate + NAD+ (R05621, EC 1.14.12.10). Catalysed by benzoate/toluate 1,2-dioxygenase subunit alpha: B18_24665; benzoate/toluate 1,2-dioxygenase subunit beta: B18_24660; benzoate/toluate 1,2-dioxygenase reductase component: B18_24655.
2) (1R,6S)-1,6-Dihydroxycyclohexa-2,4-diene-1-carboxylate <=> Catechol. (1R,6S)-1,6-Dihydroxycyclohexa-2,4-diene-1-carboxylate + NAD+ <=> Catechol + NADH + CO2 + H+ (R00813, EC 1.3.1.25). Catalysed by dihydroxycyclohexadiene carboxylate dehydrogenase: B18_24650.
3) New starting compound: Toluate <=> cis-1,2-Dihydroxy-4-methylcyclohexa-3,5-diene-1-carboxylate. Toluate + Oxygen + NADH + H+ <=> cis-1,2-Dihydroxy-4-methylcyclohexa-3,5-diene-1-carboxylate + NAD+ (R05290, EC 1.14.12.-). Catalysed by benzoate/toluate 1,2-dioxygenase subunit alpha: B18_24665; benzoate/toluate 1,2-dioxygenase subunit beta: B18_24660; benzoate/toluate 1,2-dioxygenase reductase component: B18_24655.
4) cis-1,2-Dihydroxy-4-methylcyclohexa-3,5-diene-1-carboxylate <=> 4-Methylcatechol. cis-1,2-Dihydroxy-4-methylcyclohexa-3,5-diene-1-carboxylate + NAD+ <=> 4-Methylcatechol + CO2 + NADH + H+ (R05292, EC 1.3.1.67). Catalysed by dihydroxycyclohexadiene carboxylate dehydrogenase: B18_24650.
5) New starting compound: o-Toluate <=> 1,2-Dihydroxy-6-methylcyclohexa-3,5-dienecarboxylate. o-Toluate + Oxygen + NADH + H+ <=> 1,2-Dihydroxy-6-methylcyclohexa-3,5-dienecarboxylate + NAD+ (R05428, EC 1.14.12.-). Catalysed by benzoate/toluate 1,2-dioxygenase subunit alpha: B18_24665; benzoate/toluate 1,2-dioxygenase subunit beta: B18_24660; benzoate/toluate 1,2-dioxygenase reductase component: B18_24655.
6) 1,2-Dihydroxy-6-methylcyclohexa-3,5-dienecarboxylate <=> 2,3-Dihydroxytoluene. 1,2-Dihydroxy-6-methylcyclohexa-3,5-dienecarboxylate + NAD+ <=> 2,3-Dihydroxytoluene + NADH + CO2 + H+ (R05314, EC 1.3.1.68). Catalysed by dihydroxycyclohexadiene carboxylate dehydrogenase: B18_24650.
7) New starting compound: m-Methylbenzoate <=> 1,6-Dihydroxy-5-methylcyclohexa-2,4-dienecarboxylate. m-Methylbenzoate + NADH + Oxygen + H+ <=> 1,6-Dihydroxy-5-methylcyclohexa-2,4-dienecarboxylate + NAD+ (R05665, EC 1.14.12.-). Catalysed by benzoate/toluate 1,2-dioxygenase subunit alpha: B18_24665; benzoate/toluate 1,2-dioxygenase subunit beta: B18_24660; benzoate/toluate 1,2-dioxygenase reductase component: B18_24655.
8) 1,6-Dihydroxy-5-methylcyclohexa-2,4-dienecarboxylate <=> 2,3-Dihydroxytoluene. 1,6-Dihydroxy-5-methylcyclohexa-2,4-dienecarboxylate + NAD+ <=> 2,3-Dihydroxytoluene + CO2 + NADH + H+ (R05309, EC 1.3.1.-). Catalysed by dihydroxycyclohexadiene carboxylate dehydrogenase: B18_24650.

Methylcitrate cycle (module M00982, complete in this genome):
1) Oxaloacetate + Propanoyl-CoA <=> 2-Methylcitrate. 2-Methylcitrate + CoA <=> Propanoyl-CoA + Oxaloacetate + H2O (R00931, EC 2.3.3.5). Catalysed by 2-methylcitrate synthase: B18_15580.
2) 2-Methylcitrate <=> 2-Methyl-trans-aconitate. 2-Methylcitrate <=> 2-Methyl-trans-aconitate + H2O (R11263, EC 4.2.1.117). Catalysed by 2-methylcitrate dehydratase (2-methyl-trans-aconitate forming): B18_15575.
3) 2-Methyl-trans-aconitate <=> (Z)-But-2-ene-1,2,3-tricarboxylate (R11264, EC 5.3.3.-). Catalysed by 2-methylaconitate isomerase: B18_15570.
- Alternative to steps 2-3: 2-Methylcitrate <=> (Z)-But-2-ene-1,2,3-tricarboxylate. 2-Methylcitrate <=> (Z)-But-2-ene-1,2,3-tricarboxylate + H2O (R04424, EC 4.2.1.79). Catalysed by 2-methylcitrate dehydratase: B18_15565.
4) (Z)-But-2-ene-1,2,3-tricarboxylate <=> (2S,3R)-3-Hydroxybutane-1,2,3-tricarboxylate. (2S,3R)-3-Hydroxybutane-1,2,3-tricarboxylate <=> (Z)-But-2-ene-1,2,3-tricarboxylate + H2O (R04425, EC 4.2.1.99). Catalysed by aconitate hydratase 2 / 2-methylisocitrate dehydratase: B18_20760; aconitate hydratase A / 2-methylisocitrate dehydratase: B18_19590.
5) (2S,3R)-3-Hydroxybutane-1,2,3-tricarboxylate <=> Succinate. (2S,3R)-3-Hydroxybutane-1,2,3-tricarboxylate <=> Pyruvate + Succinate (R00409, EC 4.1.3.30). Catalysed by isocitrate/methylisocitrate lyase: B18_25610; methylisocitrate lyase: B18_15585.
6) Succinate <=> Fumarate. Quinone + Succinate <=> Hydroquinone + Fumarate (R02164, EC 1.3.5.1). Catalysed by succinate dehydrogenase flavoprotein subunit: B18_19700; succinate dehydrogenase iron-sulfur subunit: B18_19705; succinate dehydrogenase cytochrome b subunit: B18_19690; succinate dehydrogenase membrane anchor subunit: B18_19695.
7) Fumarate <=> (S)-Malate. (S)-Malate <=> Fumarate + H2O (R01082, EC 4.2.1.2). Catalysed by fumarate hydratase, class I: B18_14695; fumarate hydratase, class II: B18_13795, B18_15915.
8) (S)-Malate <=> Oxaloacetate. (S)-Malate + Quinone <=> Oxaloacetate + Hydroquinone (R00361, EC 1.1.5.4). Catalysed by malate dehydrogenase (quinone): B18_00315, B18_12800.

Pentose phosphate pathway, non-oxidative phase, fructose-6P => ribose-5P (module M00007, complete in this genome):
1) D-Fructose 6-phosphate + D-Glyceraldehyde 3-phosphate <=> D-Erythrose 4-phosphate + D-Xylulose 5-phosphate (R01067, EC 2.2.1.1). Catalysed by transketolase: B18_05125.
2) D-Erythrose 4-phosphate + D-Fructose 6-phosphate <=> Sedoheptulose 7-phosphate + D-Glyceraldehyde 3-phosphate. Sedoheptulose 7-phosphate + D-Glyceraldehyde 3-phosphate <=> D-Erythrose 4-phosphate + D-Fructose 6-phosphate (R08575, EC 2.2.1.2). Catalysed by transaldolase: B18_26880.
3) Sedoheptulose 7-phosphate + D-Glyceraldehyde 3-phosphate <=> D-Ribose 5-phosphate + D-Xylulose 5-phosphate (R01641, EC 2.2.1.1). Catalysed by transketolase: B18_05125.
4) D-Xylulose 5-phosphate <=> D-Ribulose 5-phosphate. D-Ribulose 5-phosphate <=> D-Xylulose 5-phosphate (R01529, EC 5.1.3.1). Catalysed by ribulose-phosphate 3-epimerase: B18_04820.
5) D-Ribulose 5-phosphate <=> D-Ribose 5-phosphate. D-Ribose 5-phosphate <=> D-Ribulose 5-phosphate (R01056, EC 5.3.1.6). Catalysed by ribose 5-phosphate isomerase A: B18_06230.

Denitrification, nitrate => nitrogen (module M00529, complete in this genome):
1) Nitrate <=> Nitrite. Nitrite + Acceptor + H2O <=> Nitrate + Reduced acceptor (R00798, EC 1.7.99.-). Catalysed by nitrate reductase / nitrite oxidoreductase, alpha subunit: B18_02400; nitrate reductase / nitrite oxidoreductase, beta subunit: B18_02395; assimilatory nitrate reductase catalytic subunit: B18_20720; nitrate reductase gamma subunit: B18_02385; nitrate reductase (cytochrome): B18_17550; nitrate reductase (cytochrome), electron transfer subunit: B18_17545.
- Alternative to step 1: Nitrate => Nitrite. 2 Ferrocytochrome + Nitrate <=> 2 Ferricytochrome + Nitrite + H2O (R03071, EC 1.9.6.1). Catalysed by nitrate reductase (cytochrome): B18_17550.
2) Nitrite <=> Nitric oxide. Nitric oxide + H2O + Ferricytochrome c <=> Nitrite + Ferrocytochrome c + H+ (R00783, EC 1.7.2.1). Catalysed by nitrite reductase (NO-forming) / hydroxylamine reductase: B18_05275. Alternatively: Nitric oxide + H2O + Oxidized azurin <=> Nitrite + Reduced azurin + H+ (R00785, EC 1.7.2.1). Catalysed by nitrite reductase (NO-forming) / hydroxylamine reductase: B18_05275.
3) Nitric oxide <=> Nitrous oxide. 2 Nitric oxide + 2 Ferrocytochrome c + 2 H+ <=> Nitrous oxide + 2 Ferricytochrome c + H2O (R00294, EC 1.7.2.5). Catalysed by nitric oxide reductase subunit C: B18_05255; nitric oxide reductase subunit B: B18_05250.
4) Nitrous oxide <=> Nitrogen. Nitrogen + 2 Ferricytochrome c + H2O <=> Nitrous oxide + 2 Ferrocytochrome c + 2 H+ (R02804, EC 1.7.2.4). Catalysed by nitrous-oxide reductase: B18_00005.

Homoprotocatechuate degradation, homoprotocatechuate => 2-oxohept-3-enedioate (module M00533, complete in this genome):
1) 3,4-Dihydroxyphenylacetate <=> 2-Hydroxy-5-carboxymethylmuconate semialdehyde. 3,4-Dihydroxyphenylacetate + Oxygen <=> 2-Hydroxy-5-carboxymethylmuconate semialdehyde (R03303, EC 1.13.11.15). Catalysed by 3,4-dihydroxyphenylacetate 2,3-dioxygenase: B18_03735.
2) 2-Hydroxy-5-carboxymethylmuconate semialdehyde <=> 5-Carboxymethyl-2-hydroxymuconate. 2-Hydroxy-5-carboxymethylmuconate semialdehyde + NAD+ + H2O <=> 5-Carboxymethyl-2-hydroxymuconate + NADH + H+ (R04418, EC 1.2.1.60). Catalysed by 5-carboxymethyl-2-hydroxymuconic-semialdehyde dehydrogenase: B18_03730.
3) 5-Carboxymethyl-2-hydroxymuconate <=> 5-Carboxy-2-oxohept-3-enedioate (R04379, EC 5.3.3.10). Catalysed by 5-carboxymethyl-2-hydroxymuconate isomerase: B18_03740, B18_21725.
4) 5-Carboxy-2-oxohept-3-enedioate <=> 2-Hydroxyhepta-2,4-dienedioate. 5-Carboxy-2-oxohept-3-enedioate <=> 2-Hydroxyhepta-2,4-dienedioate + CO2 (R04380, EC 4.1.1.68). Catalysed by 5-oxopent-3-ene-1,2,5-tricarboxylate decarboxylase / 2-hydroxyhepta-2,4-diene-1,7-dioate isomerase: B18_03720, B18_03725.
5) 2-Hydroxyhepta-2,4-dienedioate <=> 2-Oxohept-3-enedioate. 2-Oxohept-3-enedioate <=> 2-Hydroxyhepta-2,4-dienedioate (R04134, EC 5.3.3.-). Catalysed by 5-oxopent-3-ene-1,2,5-tricarboxylate decarboxylase / 2-hydroxyhepta-2,4-diene-1,7-dioate isomerase: B18_03720, B18_03725.

Entner-Doudoroff pathway, glucose-6P => glyceraldehyde-3P + pyruvate (module M00008, complete in this genome):
1) beta-D-Glucose 6-phosphate <=> D-Glucono-1,5-lactone 6-phosphate. beta-D-Glucose 6-phosphate + NADP+ <=> D-Glucono-1,5-lactone 6-phosphate + NADPH + H+ (R02736, EC 1.1.1.363, 1.1.1.49). Catalysed by glucose-6-phosphate 1-dehydrogenase: B18_08565, B18_28885.
2) D-Glucono-1,5-lactone 6-phosphate <=> 6-Phospho-D-gluconate. D-Glucono-1,5-lactone 6-phosphate + H2O <=> 6-Phospho-D-gluconate (R02035, EC 3.1.1.31). Catalysed by 6-phosphogluconolactonase: B18_28880; 6-phosphogluconolactonase: B18_04165.
3) 6-Phospho-D-gluconate <=> 2-Dehydro-3-deoxy-6-phospho-D-gluconate. 6-Phospho-D-gluconate <=> 2-Dehydro-3-deoxy-6-phospho-D-gluconate + H2O (R02036, EC 4.2.1.12). Catalysed by phosphogluconate dehydratase: B18_28940.
4) 2-Dehydro-3-deoxy-6-phospho-D-gluconate <=> D-Glyceraldehyde 3-phosphate + Pyruvate (R05605, EC 4.1.2.14). Catalysed by 2-dehydro-3-deoxyphosphogluconate aldolase / (4S)-4-hydroxy-2-oxoglutarate aldolase: B18_28645, B18_28875.

Assimilatory sulfate reduction, sulfate => H2S (module M00176, complete in this genome):
1) Sulfate <=> Adenylyl sulfate. ATP + Sulfate <=> Diphosphate + Adenylyl sulfate (R00529, EC 2.7.7.4). Catalysed by bifunctional enzyme CysN/CysC: B18_14140; sulfate adenylyltransferase subunit 2: B18_14135.
2) Adenylyl sulfate <=> 3'-Phosphoadenylyl sulfate. ATP + Adenylyl sulfate <=> ADP + 3'-Phosphoadenylyl sulfate (R00509, EC 2.7.1.25). Catalysed by adenylylsulfate kinase: B18_18740; bifunctional enzyme CysN/CysC: B18_14140.
3) 3'-Phosphoadenylyl sulfate <=> Sulfite. Thioredoxin + 3'-Phosphoadenylyl sulfate <=> Thioredoxin disulfide + Sulfite + Adenosine 3',5'-bisphosphate (R02021, EC 1.8.4.8). Catalysed by phosphoadenosine phosphosulfate reductase: B18_20605.
4) Sulfite <=> Hydrogen sulfide. Hydrogen sulfide + 3 NADP+ + 3 H2O <=> Sulfite + 3 NADPH + 3 H+ (R00858, EC 1.8.1.2). Catalysed by sulfite reductase (NADPH) flavoprotein alpha-component: B18_13580; sulfite reductase (NADPH) hemoprotein beta-component: B18_03765, B18_21055.

Catechol ortho-cleavage, catechol => 3-oxoadipate (module M00568, complete in this genome):
1) Catechol <=> cis,cis-Muconate. Catechol + Oxygen <=> cis,cis-Muconate (R00817, EC 1.13.11.1). Catalysed by catechol 1,2-dioxygenase: B18_24610.
2) cis,cis-Muconate <=> (S)-5-Oxo-2,5-dihydrofuran-2-acetate (R06989, EC 5.5.1.1). Catalysed by muconate cycloisomerase: B18_24620.
3) (S)-5-Oxo-2,5-dihydrofuran-2-acetate <=> 2-Oxo-2,3-dihydrofuran-5-acetate (R06990, EC 5.3.3.4). Catalysed by muconolactone D-isomerase: B18_24615.
4) 2-Oxo-2,3-dihydrofuran-5-acetate <=> 3-Oxoadipate. 2-Oxo-2,3-dihydrofuran-5-acetate + H2O <=> 3-Oxoadipate (R02991, EC 3.1.1.24). Catalysed by 3-oxoadipate enol-lactonase: B18_05465, B18_06755, B18_29105.

Assimilatory nitrate reduction, nitrate => ammonia (module M00531, complete in this genome):
1) Nitrate <=> Nitrite. Reaction R00798 (B18_02400, B18_02395, B18_20720, B18_02385, B18_17550, B18_17545), as in step 1 of module M00529.
2) Nitrite <=> Ammonia. Ammonia + 3 NAD+ + 2 H2O <=> Nitrite + 3 NADH + 3 H+ (R00787, EC 1.7.1.4). Catalysed by nitrite reductase [NAD(P)H] small subunit: B18_20725; nitrite reductase [NAD(P)H] large subunit: B18_20730. Alternatively: Ammonia + 3 NADP+ + 2 H2O <=> Nitrite + 3 NADPH + 3 H+ (R00789, EC 1.7.1.4). Catalysed by nitrite reductase [NAD(P)H] small subunit: B18_20725; nitrite reductase [NAD(P)H] large subunit: B18_20730.

Anthranilate degradation, anthranilate => catechol (module M00637, complete in this genome):
1) Anthranilate <=> Catechol. Anthranilate + Oxygen + NADH + H+ <=> Catechol + Ammonia + CO2 + NAD+ (R00823, EC 1.14.12.1). Catalysed by anthranilate 1,2-dioxygenase (deaminating, decarboxylating) large subunit: B18_24635; anthranilate 1,2-dioxygenase (deaminating, decarboxylating) small subunit: B18_24640; anthranilate 1,2-dioxygenase reductase component: B18_24645. Alternatively: Anthranilate + Oxygen + NADPH + H+ <=> Catechol + Ammonia + CO2 + NADP+ (R00825, EC 1.14.12.1). Catalysed by anthranilate 1,2-dioxygenase (deaminating, decarboxylating) large subunit: B18_24635; anthranilate 1,2-dioxygenase (deaminating, decarboxylating) small subunit: B18_24640; anthranilate 1,2-dioxygenase reductase component: B18_24645.

Phosphate acetyltransferase-acetate kinase pathway, acetyl-CoA => acetate (module M00579, complete in this genome):
1) Acetyl-CoA <=> Acetyl phosphate. Acetyl-CoA + Orthophosphate <=> CoA + Acetyl phosphate (R00230, EC 2.3.1.8). Catalysed by phosphate acetyltransferase: B18_15820.
2) Acetyl phosphate <=> Acetate. ATP + Acetate <=> ADP + Acetyl phosphate (R00315, EC 2.7.2.1). Catalysed by acetate kinase: B18_15825.

Reductive pentose phosphate cycle (Calvin cycle) (module M00165, partly present):
1) CO2 + D-Ribulose 1,5-bisphosphate <=> 3-Phospho-D-glycerate. Reaction R00024. No gene is listed for this step.
2) 3-Phospho-D-glycerate <=> 3-Phospho-D-glyceroyl phosphate. ATP + 3-Phospho-D-glycerate <=> ADP + 3-Phospho-D-glyceroyl phosphate (R01512, EC 2.7.2.3). Catalysed by phosphoglycerate kinase: B18_05105.
3) 3-Phospho-D-glyceroyl phosphate <=> D-Glyceraldehyde 3-phosphate. D-Glyceraldehyde 3-phosphate + Orthophosphate + NAD+ <=> 3-Phospho-D-glyceroyl phosphate + NADH + H+ (R01061, EC 1.2.1.12). Catalysed by glyceraldehyde 3-phosphate dehydrogenase (phosphorylating): B18_27980, B18_28945.
4) D-Glyceraldehyde 3-phosphate <=> Glycerone phosphate (R01015, EC 5.3.1.1). Catalysed by triosephosphate isomerase (TIM): B18_12210.
5) D-Glyceraldehyde 3-phosphate + Glycerone phosphate <=> D-Fructose 1,6-bisphosphate. D-Fructose 1,6-bisphosphate <=> Glycerone phosphate + D-Glyceraldehyde 3-phosphate (R01068, EC 4.1.2.13). Catalysed by fructose-bisphosphate aldolase, class II: B18_05090.
6) D-Fructose 1,6-bisphosphate <=> D-Fructose 6-phosphate. D-Fructose 1,6-bisphosphate + H2O <=> D-Fructose 6-phosphate + Orthophosphate (R00762, EC 3.1.3.11). Catalysed by fructose-1,6-bisphosphatase I: B18_10295.
7) D-Fructose 6-phosphate + D-Glyceraldehyde 3-phosphate <=> D-Erythrose 4-phosphate + D-Xylulose 5-phosphate. Reaction R01067 (B18_05125), as in step 1 of module M00007.
8) D-Erythrose 4-phosphate + Glycerone phosphate <=> Sedoheptulose 1,7-bisphosphate. Sedoheptulose 1,7-bisphosphate <=> Glycerone phosphate + D-Erythrose 4-phosphate (R01829, EC 4.1.2.13). Catalysed by fructose-bisphosphate aldolase, class II: B18_05090.
9) From the product of step 7: D-Erythrose 4-phosphate + D-Fructose 6-phosphate <=> Sedoheptulose 7-phosphate + D-Glyceraldehyde 3-phosphate. Reaction R08575 (B18_26880), as in step 2 of module M00007.
10) From the product of step 8: Sedoheptulose 1,7-bisphosphate <=> Sedoheptulose 7-phosphate. Reaction R01845. No gene is listed for this step.
11) Sedoheptulose 7-phosphate + D-Glyceraldehyde 3-phosphate <=> D-Ribose 5-phosphate + D-Xylulose 5-phosphate. Reaction R01641 (B18_05125), as in step 3 of module M00007.
12) D-Ribose 5-phosphate <=> D-Ribulose 5-phosphate. Reaction R01056 (B18_06230), as in step 5 of module M00007.
13) From the product of step 11: D-Xylulose 5-phosphate <=> D-Ribulose 5-phosphate. Reaction R01529 (B18_04820), as in step 4 of module M00007.
14) D-Ribulose 5-phosphate <=> D-Ribulose 1,5-bisphosphate. Reaction R01523. No gene is listed for this step.

Pentose phosphate pathway (Pentose phosphate cycle) (module M00004, partly present):
1) beta-D-Glucose 6-phosphate <=> D-Glucono-1,5-lactone 6-phosphate. Reaction R02736 (B18_08565, B18_28885), as in step 1 of module M00008. Alternatively: beta-D-Glucose 6-phosphate + NAD+ <=> D-Glucono-1,5-lactone 6-phosphate + NADH + H+ (R10907, EC 1.1.1.363). Catalysed by glucose-6-phosphate 1-dehydrogenase: B18_08565, B18_28885.
2) D-Glucono-1,5-lactone 6-phosphate <=> 6-Phospho-D-gluconate. Reaction R02035 (B18_28880, B18_04165), as in step 2 of module M00008.
3) 6-Phospho-D-gluconate <=> D-Ribulose 5-phosphate. Reaction R01528 or R10221. No gene is listed for this step.
4) D-Ribulose 5-phosphate <=> D-Xylulose 5-phosphate. Reaction R01529 (B18_04820), as in step 4 of module M00007.
5) From the product of step 3: D-Ribulose 5-phosphate <=> D-Ribose 5-phosphate. Reaction R01056 (B18_06230), as in step 5 of module M00007.
6) D-Ribose 5-phosphate + D-Xylulose 5-phosphate <=> Sedoheptulose 7-phosphate + D-Glyceraldehyde 3-phosphate. Reaction R01641 (B18_05125), as in step 3 of module M00007.
7) Sedoheptulose 7-phosphate + D-Glyceraldehyde 3-phosphate <=> D-Erythrose 4-phosphate + D-Fructose 6-phosphate. Reaction R08575 (B18_26880), as in step 2 of module M00007.
8) D-Erythrose 4-phosphate + D-Xylulose 5-phosphate <=> D-Fructose 6-phosphate + D-Glyceraldehyde 3-phosphate. Reaction R01067 (B18_05125), as in step 1 of module M00007.
9) D-Fructose 6-phosphate <=> alpha-D-Glucose 6-phosphate. alpha-D-Glucose 6-phosphate <=> D-Fructose 6-phosphate (R13199, EC 5.3.1.9). Catalysed by glucose-6-phosphate isomerase: B18_12295.
10) alpha-D-Glucose 6-phosphate <=> beta-D-Glucose 6-phosphate (R02739, EC 5.1.3.15, 5.3.1.9). Catalysed by glucose-6-phosphate 1-epimerase: B18_08655; glucose-6-phosphate isomerase: B18_12295.

Reductive citrate cycle (Arnon-Buchanan cycle) (module M00173, partly present):
1) Acetyl-CoA <=> Pyruvate. Reaction R01196 or R10866. No gene is listed for this step.
2) Pyruvate <=> Phosphoenolpyruvate. ATP + Pyruvate + H2O <=> AMP + Phosphoenolpyruvate + Orthophosphate (R00199, EC 2.7.9.2). Catalysed by pyruvate, water dikinase: B18_20675.
3) Phosphoenolpyruvate <=> Oxaloacetate. Orthophosphate + Oxaloacetate <=> H2O + Phosphoenolpyruvate + CO2 (R00345, EC 4.1.1.31). Catalysed by phosphoenolpyruvate carboxylase: B18_01420.
- Alternative to steps 2-3: Pyruvate <=> Oxaloacetate. ATP + Pyruvate + HCO3- <=> ADP + Orthophosphate + Oxaloacetate (R00344, EC 6.4.1.1). Catalysed by pyruvate carboxylase subunit A: B18_08585; pyruvate carboxylase subunit B: B18_08590.
4) Oxaloacetate <=> (S)-Malate. Reaction R00342. No gene is listed for this step.
5) (S)-Malate <=> Fumarate. Reaction R01082 (B18_14695, B18_13795, B18_15915), as in step 7 of module M00982.
6) Fumarate <=> Succinate. Reaction R02164 (B18_19700, B18_19705, B18_19690, B18_19695), as in step 6 of module M00982.
7) Succinate <=> Succinyl-CoA. ATP + Succinate + CoA <=> ADP + Orthophosphate + Succinyl-CoA (R00405, EC 6.2.1.5). Catalysed by succinyl-CoA synthetase alpha subunit: B18_19730; succinyl-CoA synthetase beta subunit: B18_19725.
8) Succinyl-CoA <=> 2-Oxoglutarate. Reaction R01197. No gene is listed for this step.
9) 2-Oxoglutarate <=> Isocitrate. Isocitrate + NADP+ <=> 2-Oxoglutarate + CO2 + NADPH + H+ (R00267, EC 1.1.1.42). Catalysed by isocitrate dehydrogenase: B18_25555, B18_25560.
10) Isocitrate <=> cis-Aconitate. Isocitrate <=> cis-Aconitate + H2O (R01900, EC 4.2.1.3). Catalysed by aconitate hydratase: B18_19590; aconitate hydratase 2 / 2-methylisocitrate dehydratase: B18_20760.
11) cis-Aconitate <=> Citrate. Citrate <=> cis-Aconitate + H2O (R01325, EC 4.2.1.3). Catalysed by aconitate hydratase: B18_19590; aconitate hydratase 2 / 2-methylisocitrate dehydratase: B18_20760.
12) Citrate <=> (3S)-Citryl-CoA. Reaction R01322. No gene is listed for this step.
13) (3S)-Citryl-CoA <=> Oxaloacetate + Acetyl-CoA. Reaction R00354. No gene is listed for this step.

Lysine degradation, bacteria, L-lysine => glutarate => succinate/acetyl-CoA (module M00957, partly present):
1) L-Lysine <=> 5-Aminopentanamide. Reaction R00449. No gene is listed for this step.
2) 5-Aminopentanamide <=> 5-Aminopentanoate. Reaction R02273. No gene is listed for this step.
3) 5-Aminopentanoate <=> 5-Oxopentanoate. 5-Aminopentanoate + 2-Oxoglutarate <=> 5-Oxopentanoate + L-Glutamate (R02274, EC 2.6.1.48). Catalysed by 5-aminovalerate/4-aminobutyrate aminotransferase: B18_06565.
4) 5-Oxopentanoate <=> Glutarate. 5-Oxopentanoate + NAD+ + H2O <=> Glutarate + NADH + H+ (R02401, EC 1.2.1.20). Catalysed by succinate-semialdehyde dehydrogenase / glutarate-semialdehyde dehydrogenase: B18_06570.
5) Glutarate + 2-Oxoglutarate <=> (S)-2-Hydroxyglutarate + Succinate. Reaction R12216. No gene is listed for this step.
6) (S)-2-Hydroxyglutarate <=> 2-Oxoglutarate. Reaction R12217. No gene is listed for this step.
7) From the product of step 4: Glutarate <=> Glutaryl-CoA. Glutarate + Succinyl-CoA <=> Glutaryl-CoA + Succinate (R13035, EC 2.8.3.-). Catalysed by glutaryl-CoA transferase: B18_05645.
8) Glutaryl-CoA <=> Crotonoyl-CoA. Glutaryl-CoA + Electron-transferring flavoprotein <=> Crotonoyl-CoA + Reduced electron-transferring flavoprotein + CO2 (R02488, EC 1.3.8.6). Catalysed by glutaryl-CoA dehydrogenase: B18_05640.
9) Crotonoyl-CoA <=> (S)-3-Hydroxybutanoyl-CoA. (S)-3-Hydroxybutanoyl-CoA <=> Crotonoyl-CoA + H2O (R03026, EC 4.2.1.17). Catalysed by enoyl-CoA hydratase: B18_00940, B18_19930; 3-hydroxyacyl-CoA dehydrogenase / enoyl-CoA hydratase / 3-hydroxybutyryl-CoA epimerase: B18_20510; 3-hydroxyacyl-CoA dehydrogenase / enoyl-CoA hydratase / 3-hydroxybutyryl-CoA epimerase / enoyl-CoA isomerase: B18_28045.
10) (S)-3-Hydroxybutanoyl-CoA <=> Acetoacetyl-CoA. (S)-3-Hydroxybutanoyl-CoA + NAD+ <=> Acetoacetyl-CoA + NADH + H+ (R01975, EC 1.1.1.35). Catalysed by 3-hydroxyacyl-CoA dehydrogenase / enoyl-CoA hydratase / 3-hydroxybutyryl-CoA epimerase: B18_20510; 3-hydroxyacyl-CoA dehydrogenase / enoyl-CoA hydratase / 3-hydroxybutyryl-CoA epimerase / enoyl-CoA isomerase: B18_28045.
11) Acetoacetyl-CoA <=> Acetyl-CoA. 2 Acetyl-CoA <=> CoA + Acetoacetyl-CoA (R00238, EC 2.3.1.16, 2.3.1.9). Catalysed by acetyl-CoA C-acetyltransferase: B18_02665, B18_12020, B18_20505, B18_21905, B18_24850; acetyl-CoA acyltransferase: B18_00325, B18_27665, B18_28040.

Formaldehyde assimilation, serine pathway (module M00346, partly present):
1) Glycine <=> L-Serine. 5,10-Methylenetetrahydrofolate + Glycine + H2O <=> Tetrahydrofolate + L-Serine (R00945, EC 2.1.2.1). Catalysed by glycine hydroxymethyltransferase: B18_08690, B18_13005, B18_24305.
2) L-Serine <=> Hydroxypyruvate. Reaction R00588. No gene is listed for this step.
3) Hydroxypyruvate <=> D-Glycerate. D-Glycerate + NAD+ <=> Hydroxypyruvate + NADH + H+ (R01388, EC 1.1.1.29, 1.1.1.81). Catalysed by glycerate dehydrogenase: B18_12880; glyoxylate/hydroxypyruvate/2-ketogluconate reductase: B18_02520.
4) D-Glycerate <=> 2-Phospho-D-glycerate. D-Glycerate + ATP <=> 2-Phospho-D-glycerate + ADP (R08572, EC 2.7.1.165). Catalysed by glycerate 2-kinase: B18_16905; glycerate 2-kinase: B18_19270.
5) 2-Phospho-D-glycerate <=> Phosphoenolpyruvate. 2-Phospho-D-glycerate <=> Phosphoenolpyruvate + H2O (R00658, EC 4.2.1.11). Catalysed by enolase 1/2/3: B18_01160.
6) Phosphoenolpyruvate <=> Oxaloacetate. Reaction R00345 (B18_01420), as in step 3 of module M00173.
7) Oxaloacetate <=> (S)-Malate. Reaction R00342. No gene is listed for this step.
8) (S)-Malate <=> L-Malyl-CoA. Reaction R01256. No gene is listed for this step.
9) L-Malyl-CoA <=> Glyoxylate. Reaction R00473. No gene is listed for this step.
10) Glyoxylate <=> Glycine. Reaction R00588. No gene is listed for this step.

Ectoine biosynthesis, aspartate => ectoine (module M00033, partly present):
1) L-Aspartate <=> 4-Phospho-L-aspartate. ATP + L-Aspartate <=> ADP + 4-Phospho-L-aspartate (R00480, EC 2.7.2.4). Catalysed by aspartate kinase: B18_16170.
2) 4-Phospho-L-aspartate <=> L-Aspartate 4-semialdehyde. L-Aspartate 4-semialdehyde + Orthophosphate + NADP+ <=> 4-Phospho-L-aspartate + NADPH + H+ (R02291, EC 1.2.1.11). Catalysed by aspartate-semialdehyde dehydrogenase: B18_28575.
3) L-Aspartate 4-semialdehyde <=> L-2,4-Diaminobutanoate. L-Glutamate + L-Aspartate 4-semialdehyde <=> 2-Oxoglutarate + L-2,4-Diaminobutanoate (R06977, EC 2.6.1.76). Catalysed by diaminobutyrate-2-oxoglutarate transaminase: B18_23070, B18_24145.
4) L-2,4-Diaminobutanoate <=> N(gamma)-Acetyldiaminobutyrate. Reaction R06978. No gene is listed for this step.
5) N(gamma)-Acetyldiaminobutyrate <=> Ectoine. Reaction R06979. No gene is listed for this step.

Dimethylsulfoniopropionate (DMSP) degradation, demethylation pathway, DMSP => methanethiol (module M00990, partly present):
1) S,S-Dimethyl-beta-propiothetin <=> 3-(Methylthio)propanoate. Reaction R10333. No gene is listed for this step.
2) 3-(Methylthio)propanoate <=> 3-(Methylthio)propanoyl-CoA. ATP + 3-(Methylthio)propanoate + CoA <=> AMP + Diphosphate + 3-(Methylthio)propanoyl-CoA (R10820, EC 6.2.1.44). Catalysed by 3-(methylthio)propionyl---CoA ligase: B18_04135, B18_23045.
